De Novo Triacylglycerol Biosynthesis TG(a-25:0/a-17:0/15:0) (PW148669)

Organism: Mus musculus
Category: Metabolic
Propagated by homology from PW040078

Description:
A triglyceride (TG, triacylglycerol, TAG, or triacylglyceride) is an ester derived from glycerol and three fatty acids. Triglycerides are the main constituents of body fat in humans and other animals, as well as vegetable fat. They are also present in the blood to enable the bidirectional transference of adipose fat and blood glucose from the liver, and are a major component of human skin oils. (Wikipedia) De novo biosynthesis of triglycerides is also known as the phosphatidic acid pathway, and it is mainly associated with the liver and adipose tissue. All membrane-localized enzymes are coloured dark green in the image. First, dihydroxyacetone phosphate (or glycerone phosphate) from glycolysis is used by the cytosolic enzyme glycerol-3-phosphate dehydrogenase [NAD(+)] to synthesize sn-glycerol 3-phosphate. Second, the mitochondrial outer membrane enzyme glycerol-3-phosphate acyltransferase esterifies an acyl-group to the sn-1 position of sn-glycerol 3-phosphate to form 1-acyl-sn-glycerol 3-phosphate (lysophosphatidic acid or LPA). The next three steps are localized to the endoplasmic reticulum membrane. The enzyme 1-acyl-sn-glycerol-3-phosphate acyltransferase converts LPA into phosphatidic acid (1,2-diacyl-sn-glycerol 3-phosphate) by esterifying an acyl-group to the sn-2 position of the glycerol backbone. Next, magnesium-dependent phosphatidate phosphatase catalyzes the conversion of phosphatidic acid into diacylglycerol. Last, the enzyme diacylglycerol O-acyltransferase synthesizes triacylglycerol from diacylglycerol and a fatty acyl-CoA.

Proteins:
Glycerol-3-phosphate dehydrogenase [NAD(+)], cytoplasmic (Gpd1, P13707); Glycerol-3-phosphate dehydrogenase [NAD(+)], cytoplasmic (Gpd1, Q5DTS5); Glycerol-3-phosphate acyltransferase; 1-acyl-sn-glycerol-3-phosphate acyltransferase

Genes in the diagram:
Gpam, Agpat1, Lpin1, Dgat1

Metabolites:
Anteisoheptadecanoyl-CoA; Anteisopentacosanoyl-CoA; Coenzyme A; DG(a-25:0/a-17:0/0:0); Dihydroxyacetone phosphate; Glycerol 3-phosphate; Hydrogen Ion; LysoPA(a-25:0/0:0); NAD; NADH; PA(a-25:0/a-17:0); Pentadecanoyl-CoA; Phosphate; TG(a-25:0/a-17:0/15:0); Water

Reactions among these elements:
1. Dihydroxyacetone phosphate + NADH => Glycerol 3-phosphate + NAD; enzyme: Glycerol-3-phosphate dehydrogenase [NAD(+)], cytoplasmic (Gpd1)
2. Anteisopentacosanoyl-CoA + Glycerol 3-phosphate => Coenzyme A + LysoPA(a-25:0/0:0); enzyme: Glycerol-3-phosphate acyltransferase (Gpam)
3. LysoPA(a-25:0/0:0) + Anteisoheptadecanoyl-CoA => Coenzyme A + PA(a-25:0/a-17:0); enzyme: 1-Acyl-sn-glycerol-3-phosphate acyltransferase (Agpat2)
4. PA(a-25:0/a-17:0) + Water => DG(a-25:0/a-17:0/0:0) + Phosphate; enzyme: Phosphatidate phosphatase (Lpin1)
5. DG(a-25:0/a-17:0/0:0) + Pentadecanoyl-CoA => TG(a-25:0/a-17:0/15:0) + Coenzyme A; enzyme: Diacylglycerol O-acyltransferase